SRR9275361.asm1 (Gibbons-Lab/2021_microbiome_course_data), a genome-scale metabolic model of an organism or community that the file does not name: subsystems with one or two reactions
The model file names no subsystems; reactions are grouped by the subsystem or pathway that their identifiers have in BiGG, VMH, KEGG or MetaCyc, so a group may be only a fragment of its pathway.

1 2 Propanediol Catabolism
1. R Propane 1 2 diol dehydratase (12PPDRDH)
   (R)-Propane-1,2-diol -> H2O + Propanal  (cytosol)

Pantothenate and CoA biosynthesis
1. 2-dehydropantoate formaldehyde-lyase (3-methyl-2-oxobutanoate-forming) (2DHPFALDL), EC 2.1.2.11, 4.1.2.12
   2-Dehydropantoate <-> 3-Methyl-2-oxobutanoate + Formaldehyde  (cytosol)

Ubiquinone and other terpenoid-quinone biosynthesis
1. 2 succinyl 6 hydroxy 2 4 cyclohexadiene 1 carboxylate synthase (2S6HCCi), EC 2.2.1.9, 2.5.1.64, 4.1.1.71, 4.1.3.-, 4.2.99.20
   2-Oxoglutarate + H+ + Isochorismate <-> 2-Succinyl-6-hydroxy-2,4-cyclohexadiene-1-carboxylate + CO2 + Pyruvate  (cytosol)
2. R05611 (OPP)
   All-trans-Heptaprenyl diphosphate + Isopentenyl diphosphate -> All-trans-Octaprenyl diphosphate + Diphosphate  (cytosol)

Aromatic Compounds Degradation, B Ketoadipate pathway
1. 3-oxoadipate CoA-transferase (3OADPCOAT), EC 2.8.3.6
   3-Oxoadipate + Succinyl-CoA -> 3-Oxoadipyl-CoA + Succinate  (cytosol)

Benzoate degradation
1. 3-oxoadipyl-CoA thiolase (3OXCOAT), EC 2.3.1.16, 2.3.1.174
   CoA + 3-Oxoadipyl-CoA -> Acetyl-CoA + Succinyl-CoA  (cytosol)

Urea cycle and metabolism of amino groups
1. 4-Aminobutyraldehyde:NAD+ oxidoreductase (4ABUTD), EC 1.2.1.3
   4-Aminobutanal + H2O + NADP+ <-> 4-Aminobutanoate + 2 H+ + NADPH  (cytosol)
   Genes: k141_5_41

Aromatic Acid Breakdown
1. Aldehyde dehydrogenase  4 hydroxyphenylacetaldehyde  NAD (4HALDD), EC 1.2.1.53
   4-Hydroxyphenylacetaldehyde + H2O + NAD+ <-> 4-Hydroxyphenylacetate + 2 H+ + NADH  (cytosol)
   Genes: k141_5_41

Aminosugars metabolism
1. Phosphoacetylglucosamine mutase (ACGAMPM), EC 5.4.2.3
   N-Acetyl-D-glucosamine 6-phosphate <-> N-Acetyl-D-glucosamine 1-phosphate  (cytosol)
   Genes: k141_75_5

Riboflavin metabolism
1. Acid phosphatase (FMN) (ACP1_FMN), EC 3.1.3.102, 3.1.3.2
   FMN C17H19N4O9P + H2O -> Phosphate + Riboflavin C17H20N4O6  (cytosol)
   Genes: k141_87_19
2. Diaminohydroxyphosphoribosylaminopyrimidine deaminase (DHPPDA)
   2 5 Diamino 6 hydroxy 4 5 phosphoribosylamino pyrimidine + H2O + H+ -> 5-Amino-6-(5'-phosphoribosylamino)uracil + Ammonium  (cytosol)
   Genes: k141_10_6

Selenoamino acid metabolism
1. O3-Acetyl-L-serine acetate-lyase (adding hydrogen sulfide), cytosol (ACSERL), EC 2.5.1.47
   O-Acetyl-L-serine + Selenide -> Acetate + Selenocysteine  (cytosol)
   Genes: k141_6_2
2. Selenocysteine lyase (nadph) (SELCYSLY3)
   NADPH + Selenocysteine -> L-Alanine + NADP+ + Selenide  (cytosol)
   Genes: k141_60_50

Alternate Carbon, Butanediol Metabolism
1. Acetoin dehydrogenase (ACTD2)
   R Acetoin + CoA + NAD+ -> Acetaldehyde + Acetyl-CoA + H+ + NADH  (cytosol)
   Genes: k141_24_6

Pyruvate Met
1. Acylphosphatase (2) (ACYP_2), EC 3.6.1.7
   Acetyl phosphate + H2O -> Acetate + H+ + Phosphate  (cytosol)
   Genes: k141_48_38

Lysine biosynthesis
1. E N-acetyl-L,L-diaminopimelate aminotransferase (ADAPAT), EC 2.6.1.-
   L-Glutamate + N-Acetyl-L-2-amino-6-oxopimelate <-> 2-Oxoglutarate + N6-Acetyl-LL-2,6-diaminoheptanedioate  (cytosol)
   Genes: k141_74_26
2. N-acetyl-L,L-diaminopimelate deacetylase (DAPDA), EC 3.5.1.47
   H2O + N6-Acetyl-LL-2,6-diaminoheptanedioate <-> LL-2,6-Diaminoheptanedioate + Acetate  (cytosol)
   Genes: k141_35_94

aminophosphonate metabolism
1. 2 aminoethylphosphonate pyruvate transaminase (AEPPYRTA), EC 2.6.1.37
   2-Aminoethylphosphonate + Pyruvate -> Phosphonoacetaldehyde + L-Alanine + H+  (cytosol)

Coenzymes and prosthetic groups
1. 4 amino 5 hydroxymethyl 2 methylpyrimidine synthetase (AHMMPS_1)
   5-amino-1-(5-phospho-D-ribosyl)imidazole + H2O -> 4-Amino-5-hydroxymethyl-2-methylpyrimidine + Glycolaldehyde + 0.5 O2 + Phosphate  (cytosol)
   Genes: k141_19_72

Amino acid metabolism: Cysteine and Methionine metabolism
1. O-aceytlhomoserine thiol lyase (AHSERL2_1)
   O Acetyl L homoserine + Hydrogen sulfide -> Acetate + L-Homocysteine + H+  (cytosol)
   Genes: k141_35_116

IMP Biosynthesis
1. Phosphoribosylaminoimidazole carboxylase (AIRCr), EC 4.1.1.21
   5-amino-1-(5-phospho-D-ribosyl)imidazole + CO2 <-> 5-amino-1-(5-phospho-D-ribosyl)imidazole-4-carboxylate + H+  (cytosol)
   Genes: k141_5_46 or k141_5_47 or (k141_5_46 and k141_5_47)

Stickland Reaction
1. Branched-chain-amino-acid transaminase (ILETA2)
   (S)-3-Methyl-2-oxopentanoate + L-Glutamate <-> 2-Oxoglutarate + L-Isoleucine  (cytosol)
   Genes: k141_60_67
2. D-alanine transaminase (ALATA_D), EC 2.6.1.21
   2-Oxoglutarate + D-Alanine <-> D-Glutamate + Pyruvate  (cytosol)
   Genes: k141_29_7

Glycerolipid metabolism
1. Alcohol dehydrogenase  glycerol  NADP (ALCD19y), EC 1.1.1.2, 1.1.1.21, 1.1.1.372, 1.1.1.72
   D-Glyceraldehyde + H+ + NADPH <-> Glycerol + NADP+  (cytosol)
   Genes: k141_48_40 or k141_5_29 or k141_75_73 or k141_83_24 or k141_87_25
2. D-Glyceraldehyde dehydrogenase (GLYALDDr), EC 1.2.1.3
   D-Glyceraldehyde + H2O + NAD+ -> (R)-Glycerate + 2 H+ + NADH  (cytosol)
   Genes: k141_5_41

Lysine degradation
1. ALDH_1
   H2O + (S)-Methylmalonate semialdehyde + NAD+ <-> 2 H+ + Methylmalonate + NADH  (cytosol)
2. GCDH
   Glutaryl-CoA mitochondria <-> Crotonoyl-CoA + CO2 + H+  (cytosol)

Other Amino Acid Metabolism
1. Amidase (AMID4), EC 3.5.1.4
   Acetamide + H2O -> Acetate + Ammonium  (cytosol)
   Genes: k141_18_10 or k141_59_6
2. Choline dehydrogenase (CHOLD), EC 1.1.1.1
   Choline + NAD+ -> Betaine aldehyde + H+ + NADH  (cytosol)
   Genes: k141_83_24 or k141_87_25

Ubiquinone Biosynthesis
1. S-adenosylmethione:2-demthylmenaquinone methyltransferase (menaquinone 8) (AMMQT8)
   2-Demethylmenaquinone 8 + S-Adenosyl-L-methionine + H+ -> S-Adenosyl-L-homocysteine + Menaquinol 8  (cytosol)

Phenylalanine, tyrosine and tryptophan biosynthesis
1. Anthranilate synthase 2 (ANS2), EC 4.1.3.27
   Chorismate + Ammonium -> Anthranilate + H2O + H+ + Pyruvate  (cytosol)
   Genes: k141_17_34 or k141_42_9 or (k141_17_34 and k141_42_9)

beta-Alanine metabolism
1. B alanine pyruvate aminotransferase (APATr), EC 2.6.1.18
   Beta-Alanine + Pyruvate <-> L-Alanine + Malonate semialdehyde  (cytosol)
   Genes: k141_26_4

Cofactor and Prosthetic Group Biosynthesis, Pantothenate and CoA Biosynthesis
1. ATP:pantetheine-4'-phosphate adenylyltransferase (APPAT), EC 2.7.7.3
   ATP + H+ + Pantetheine 4'-phosphate -> Dephospho-CoA + Diphosphate  (cytosol)
   Genes: k141_59_9

Alternate Carbon and Nitrogen source, Dipeptide Metabolism
1. Beta Alaninamide amidohydrolase (BALAMDAH)
   Beta Alaninamide + H2O -> Beta-Alanine + Ammonium  (cytosol)
   Genes: k141_59_6

Cell Envelope Biosynthesis, Cellulose Metabolism
1. Beta glucosidase  periplasmic (BGLApp)
   Cellobiose + H2O -> 2 D-Glucose  (periplasm)
   Genes: k141_23_4

Other function
1. Choline dehydrogenase  FAD dependent (CHOLD2), EC 1.1.99.1
   Choline + FAD -> Betaine aldehyde + FADH2  (cytosol)
   Genes: k141_57_16

Carbon metabolism
1. MNXR26399 (COCO2)
   Carbon monoxide + 2 Oxidized ferredoxin + H2O <-> CO2 + 2 Reduced ferredoxin + 2 H+  (cytosol)

Membrane bioenergetics
1. Menaquinol oxidase  71 protons (CYTB_B2)
   2 H+ [cytosol] + Menaquinol 7 [cytosol] + 0.5 O2 [cytosol] -> H2O [cytosol] + 2 H+ [extracellular space] + Menaquinone 7 [cytosol]
   Genes: k141_36_1
2. FMN reductase  NADPH dependent (FMNRy)
   FMN C17H19N4O9P + H+ + NADPH -> Flavin mononucleotide reduced C17H21N4O9P + NADP+  (cytosol)

Alternate Carbon and Nitrogen source, Ectoine Metabolism
1. DABA aminotransferase (DABAAT2)
   L-2,4-Diaminobutanoate + 2-Oxoglutarate + H+ <-> L-Aspartate 4-semialdehyde + L-Glutamate  (cytosol)
   Genes: k141_26_4

One carbon pool by folate
1. Dihydrofolate reductase (NAD+) (DHFR2i), EC 1.5.1.3
   7,8-Dihydrofolate + H+ + NADH -> NAD+ + 5,6,7,8-Tetrahydrofolate  (cytosol)
   Genes: k141_87_17
2. Glycine cleavage complex (GCCb), EC 2.1.2.10
   S Aminomethyldihydrolipoylprotein CH6NS2X + 5,6,7,8-Tetrahydrofolate -> Dihydrolipolprotein H2S2X + 5,10-Methylenetetrahydrofolate + Ammonium  (cytosol)

Alternate Carbon, Ascorbate and Aldarate Metabolism
1. 2 5 diketo D gluconate reductase (DKGLCNR3)
   2,5-diketo-D-gluconate + H+ + NADPH -> 2-Dehydro-D-gluconate + NADP+  (cytosol)
   Genes: k141_48_40
2. Glucoronate dehydrogenase (GLCURDH)
   D-Glucuronate + H2O + NAD+ <-> D-Glucarate + 2 H+ + NADH  (cytosol)

Alternate Carbon and Nitrogen source, D Amino acids Metabolism
1. Methionine racemase (DLMETR)
   L-Methionine <-> D-Methionine  (cytosol)

Methionine Salvage
1. Enolase-phosphatase E1 (ENOPH), EC 3.1.3.77
   2,3-diketo-5-methylthio-1-phosphopentane + H2O -> 1,2-Dihydroxy-5-(methylthio)pent-1-en-3-one + Phosphate  (cytosol)

Cholesterol metabolism
1. Farnesyltranstransferase (FRTT), EC 2.5.1.29
   Farnesyl diphosphate + Isopentenyl diphosphate -> Geranylgeranyl diphosphate + Diphosphate  (cytosol)
   Genes: k141_19_58 or k141_29_2
2. Hydroxymethylglutaryl CoA synthase (HMGCOAS), EC 2.3.3.10
   Acetoacetyl-CoA + Acetyl-CoA + H2O -> CoA + H+ + Hydroxymethylglutaryl CoA  (cytosol)

Glucan Metabolism
1. Glucan hydrolysis by beta-1,4- and beta-1,3 glucosidase (GLS)
   Beta-1,3/1,4-glucan (Barley, n=4, Glc beta1->3,4 Glc) + 3 H2O -> 4 D-Glucose  (cytosol)
   Genes: k141_23_4 or k141_57_3
2. Glucan hydrolysis by beta-1,4- and beta-1,3 glucosidase (GLS2)
   Beta-1,3/1,4-glucan (Barley, n=6, Glc beta1->3,4 Glc) + 5 H2O -> 6 D-Glucose  (cytosol)
   Genes: k141_23_4 or k141_57_3

Calvin cycle/Pentose phosphate pathway
1. Glyoxalase I; Ni-dependent (GLYOX_1), EC 4.4.1.5
   (R)-S-Lactoylglutathione <-> Reduced glutathione + Methylglyoxal  (cytosol)
2. Phosphoketolase (fructose-6-phosphate utilizing) (PKETF)
   D-Fructose 6-phosphate + Phosphate -> Acetyl phosphate + D-Erythrose 4-phosphate + H2O  (cytosol)
   Genes: k141_35_88

Glutathione metabolism
1. Glutathione peridoxase (GTHPi), EC 1.11.1.9
   2 Reduced glutathione + Hydrogen peroxide -> Oxidized glutathione + 2 H2O  (cytosol)
   Genes: k141_26_12

Lipids
1. 3 hydroxyacyl CoA dehydrogenase (HACOADr)
   3-Hydroxy-2-methylpropanoate + NAD+ -> H+ + S Methylmalonate semialdehyde + NADH  (cytosol)
2. B-ketoacyl synthetase (n-C14:0) (KAS2), EC 2.3.1.41
   Acetyl-CoA + 17 H+ + 6 Malonyl CoA + 12 NADPH -> 6 CO2 + 7 CoA + 5 H2O + 12 NADP+ + Tetradecanoate (n-C14:0)  (cytosol)
   Genes: k141_86_39

Phenylacetyl-CoA pathway
1. 3-hydroxyadipyl-CoA dehydrogenase (HADPCOADH)
   (3S)-3-Hydroxyadipyl-CoA -> Hydrogen + 3-Oxoadipyl-CoA  (cytosol)
   Genes: k141_19_15

Sulfite metabolism
1. 3-Mercaptopyruvate:Cyanide Sulfurtransferase (HMR_6515)
   Mercaptopyruvate + Sulfite -> Pyruvate + Thiosulfate  (cytosol)

Aromatic Compounds Degradation, Toluene Pathway
1. 4-hydroxy-2-oxopentanoate aldolase(p-xylene) (HOPNTAL2), EC 4.1.2.n4, 4.1.3.39, 4.1.3.43
   4-Hydroxy-2-oxohexanoic acid -> Propanal + Pyruvate  (cytosol)

Citrate cycle (TCA cycle)
1. Isocitrate dehydrogenase (NAD) (ICDHx), EC 1.1.1.286, 1.1.1.41
   Isocitrate + NAD+ <-> 2-Oxoglutarate + CO2 + NADH  (cytosol)
   Genes: k141_75_39

Fatty acid elongation
1. B-ketoacyl synthetase (palmitate, n-C16:0) (KAS8), EC 2.3.1.41, 2.3.1.85
   Acetyl-CoA + 20 H+ + 7 Malonyl CoA + 14 NADPH -> 7 CO2 + 8 CoA + 6 H2O + Hexadecanoate (n-C16:0) + 14 NADP+  (cytosol)
   Genes: k141_86_39

L-alpha-aminoadipic acid (L-AAA) biosynthesis
1. R00457 (LAT)
   2-Oxoglutarate + L-Lysine <-> L 2 Aminoadipate 6 semialdehyde + L-Glutamate  (cytosol)

Laminarine Metabolism
1. Laminaribiase (LMN2)
   H2O + Laminaribiose -> 2 D-Glucose  (cytosol)
   Genes: k141_23_4 or k141_57_3

Alternate Carbon
1. Manose epimerase (MANE)
   D-Mannose <-> D-Glucose  (cytosol)
   Genes: k141_71_11

Terpenoid backbone biosynthesis
1. MECDPDH4E
   2-C-methyl-D-erythritol 2,4-cyclodiphosphate + Reduced ferredoxin + H+ <-> Oxidized ferredoxin + 1-hydroxy-2-methyl-2-(E)-butenyl 4-diphosphate + H2O  (cytosol)
   Genes: k141_19_55
2. 2C-methyl-D-erythritol 2,4 cyclodiphosphate dehydratase (MECDPDH_syn)
   2-C-methyl-D-erythritol 2,4-cyclodiphosphate + NADPH -> 1-hydroxy-2-methyl-2-(E)-butenyl 4-diphosphate + H2O + NADP+  (cytosol)
   Genes: k141_19_55

Inositol phosphate metabolism
1. 1D-myo-inositol-3-phosphate lyase (isomerizing) (MI3PS), EC 5.5.1.4
   D-Glucose 6-phosphate <-> 1D-myo-Inositol 3-phosphate  (cytosol)
2. 1D-myo-Inositol 3-phosphate phosphohydrolase (MI3PP), EC 3.1.3.25
   H2O + 1D-myo-Inositol 3-phosphate -> Myo-Inositol + Phosphate  (cytosol)
   Genes: k141_43_37

Propanoate metabolism
1. (S)-Methylmalonate semialdehyde:NAD+ oxidoreductase (CoA-propanoylating) (MMTSAO), EC 1.2.1.27
   CoA + (S)-Methylmalonate semialdehyde + NAD+ -> CO2 + NADH + Propanoyl-CoA  (cytosol)
2. Propionyl-CoA carboxylase (PPCOAC), EC 6.4.1.3
   ATP + Bicarbonate + Propanoyl-CoA -> ADP + H+ + (S)-Methylmalonyl-CoA + Phosphate  (cytosol)
   Genes: k141_69_2 or (k141_69_2 and k141_69_3)

Mannitol Metabolism
1. Mannitol dehydrogenase (fructose) (MNLDH2), EC 1.1.1.11, 1.1.1.67
   D-Mannitol + NAD+ -> D-Fructose + H+ + NADH  (cytosol)
   Genes: k141_83_32
2. Mannitol dehydrogenase (MNLDHr), EC 1.1.1.255
   D-Mannitol + NAD+ <-> H+ + D-Mannose + NADH  (cytosol)
   Genes: k141_83_32

Sulfur metabolism
1. Metanesulfonate reductase  NADPH2 (MSULR), EC 1.8.2.2
   Methanethiol + 3 H2O + 3 NADP+ <-> 4 H+ + Methanesulfonate + 3 NADPH  (cytosol)
2. PAPSSH, EC 3.6.2.2
   2 H+ + Adenosine 3',5'-bisphosphate + Sulfate <-> H2O + 3'-Phosphoadenylyl sulfate  (cytosol)

Channel-type facilitator
1. Nitrite transport, extracellular (NARK)
   Nitrite [cytosol] <-> Nitrite [extracellular space]
2. Cation Diffusion Facilitator (Cdf) Tcdb:2.A.4.2.3 (r2465_1)
   Zinc [extracellular space] -> Zinc [cytosol]
   Genes: k141_29_24

Other
1. Ammomnium proton dissociation (NH3c)
   H+ + Ammonia <-> Ammonium  (cytosol)
   Genes: none (spontaneous)

Biomass and maintenance functions
1. Nucleoside-triphosphatase (ATP) (NTP1), EC 3.6.1.15, 3.6.1.3, 3.6.1.5, 3.6.1.8, 3.6.3.1, 3.6.3.10, 3.6.3.11, 3.6.3.12, 3.6.3.14, 3.6.3.15, 3.6.3.16, 3.6.3.17, 3.6.3.18, 3.6.3.19, 3.6.3.2, 3.6.3.20, 3.6.3.21, 3.6.3.22, 3.6.3.23, 3.6.3.24, 3.6.3.25, 3.6.3.26, 3.6.3.27, 3.6.3.28, 3.6.3.29, 3.6.3.3, 3.6.3.30, 3.6.3.31, 3.6.3.32, 3.6.3.33, 3.6.3.34, 3.6.3.35, 3.6.3.36, 3.6.3.37, 3.6.3.38, 3.6.3.39, 3.6.3.4, 3.6.3.40, 3.6.3.41, 3.6.3.42, 3.6.3.43, 3.6.3.44, 3.6.3.46, 3.6.3.47, 3.6.3.48, 3.6.3.49, 3.6.3.5, 3.6.3.50, 3.6.3.51, 3.6.3.52, 3.6.3.53, 3.6.3.54, 3.6.3.6, 3.6.3.7, 3.6.3.8, 3.6.3.9, 3.6.4.1, 3.6.4.10, 3.6.4.11, 3.6.4.12, 3.6.4.13, 3.6.4.2, 3.6.4.3, 3.6.4.4, 3.6.4.5, 3.6.4.6, 3.6.4.7, 3.6.4.8, 3.6.4.9
   ATP + H2O -> ADP + H+ + Phosphate  (cytosol)
   Genes: k141_86_32
2. ATP maintenance requirement (ATPM), EC 3.6.1.15, 3.6.1.3, 3.6.1.5
   ATP + H2O -> ADP + H+ + Phosphate  (cytosol)

Nitrite metabolism
1. NTRARz
   Nitrate + Reduced thioredoxin -> H2O + Nitrite + Oxidized thioredoxin  (cytosol)
   Genes: k141_26_12

ORN transport
1. Ornithine transport via ABC system (ORNabc), EC 3.6.3.21
   ATP [cytosol] + H2O [cytosol] + Ornithine [extracellular space] -> ADP [cytosol] + H+ [cytosol] + Ornithine [cytosol] + Phosphate [cytosol]
   Genes: k141_19_36

Vitamin B6 metabolism
1. P52O
   2-Oxoglutarate + Pyridoxamine 5'-phosphate -> D-Glutamate + Pyridoxal 5'-phosphate  (cytosol)
2. Pyridoxine:NADP+ 4-oxidoreductase (PYDXOR), EC 1.1.1.65
   H+ + NADPH + Pyridoxal -> NADP+ + Pyridoxine  (cytosol)
   Genes: k141_75_106

TCA cycle
1. Pyruvate carboxylase (PC), EC 6.4.1.1
   ATP + Bicarbonate + Pyruvate -> ADP + H+ + Oxaloacetate + Phosphate  (cytosol)
   Genes: k141_69_3
2. Pyruvate dehydrogenase (dihydrolipoamide dehydrogenase) reversible (PDHcr), EC 1.8.1.4
   Dihydrolipoamide + NAD+ -> H+ + Lipoamide + NADH  (cytosol)
   Genes: k141_0_10 or k141_74_13

Gluconeogenesis
1. Pyruvate dehydrogenase (lipoamide) (PDHa), EC 1.2.4.1
   H+ + Lipoamide + Pyruvate -> S-Acetyldihydrolipoamide + CO2  (cytosol)
   Genes: k141_0_10
2. Pyruvate dehydrogenase (dihydrolipoamide) reversible (PDHbr), EC 2.3.1.12, 2.3.1.168
   S-Acetyldihydrolipoamide + CoA <-> Acetyl-CoA + Dihydrolipoamide  (cytosol)

Phenylalanine metabolism
1. Phenethylamine oxidase (PEAMNO), EC 1.4.3.21, 1.4.3.22, 1.4.3.4, 1.4.3.6
   H2O + O2 + Phenethylamine -> Hydrogen peroxide + Ammonium + Phenylacetaldehyde  (cytosol)

Aromatic Compounds Degradation, Phenylacetyl CoA Catabolom
1. PhenylethylalcoholPQQ oxidoreductase (PEAOpp)
   Phenylethyl alcohol + Pyrroloquinoline-quinone + H+ -> Phenylacetaldehyde + Reduced pyrroloquinoline-quinone  (periplasm)

Pyruvate metabolism/TCA Reactions
1. Phosphoenolpyruvate carboxylase (PEPC)
   Bicarbonate + Phosphoenolpyruvate -> Oxaloacetate + Phosphate  (cytosol)
   Genes: k141_17_48

Phosphonate and phosphate metabolism
1. PHHL2
   Phosphonoacetaldehyde + H2O + H+ + NAD+ -> NADH + Phosphonoacetate  (cytosol)
   Genes: k141_5_41
2. PHHL
   H2O + Phosphonoacetate <-> Acetate + 3 H+ + Phosphate  (cytosol)

Inorganic polyphosphates metabolism
1. Polyphosphate utilization  GDP dependent (PPK50_B)
   47 GDP + Polyphosphate 50 -> 47 GTP + Inorganic triphosphate  (cytosol)
   Genes: k141_37_22
2. Polyphosphate kinase  PolyP synthesis (PPK50r)
   47 ATP + Inorganic triphosphate <-> 47 ADP + Polyphosphate 50  (cytosol)
   Genes: k141_37_22

Translation
1. Pseudouridylate synthase (PSUDS)
   Alpha-D-Ribose 5-phosphate + Uracil -> H2O + Pseudouridine 5 phosphate  (cytosol)
   Genes: k141_19_81 or k141_80_10

Raffinose Metabolism
1. Raffinose hydrolyzing enzyme (RAFH), EC 3.2.1.26
   H2O + Raffinose -> D-Fructose + Melibiose  (cytosol)
   Genes: k141_19_62

Alternate Carbon source
1. Raffinose hydrolase (RAFHpp), EC 3.2.1.26
   H2O + Raffinose -> D-Fructose + Melibiose  (periplasm)
   Genes: k141_19_62

Oxidoreduction of electron transfer metabolites
1. Succinyl-coA reductase (NADPH) (SSCOARy), EC 1.2.1.76
   H+ + NADPH + Succinyl-CoA <-> CoA + NADP+ + Succinic semialdehyde  (cytosol)
   Genes: k141_83_24

Thiamin Biosynthesis
1. THZSN
   L-Cysteine + 1-deoxy-D-xylulose + L-Tyrosine -> 4-Hydroxy-benzyl alcohol + 4-Methyl-5-(2-hydroxyethyl)-thiazole + CO2 + H2O + 2 H+ + Ammonium + Pyruvate  (cytosol)
   Genes: k141_74_33

Aminosugar metabolism
1. UDP-N-acetyl-D-glucosamine 2-epimerase (Hydrolysis) (UAG2EMA), EC 3.2.1.183, 5.1.3.14, 5.1.3.7
   H2O + UDP-N-acetyl-D-glucosamine <-> N-Acetyl-D-mannosamine + H+ + UDP  (cytosol)
   Genes: k141_81_27
2. UDP-N-acetylglucosamine 4-epimerase (UAG4Ei), EC 5.1.3.2, 5.1.3.7
   UDP-N-acetyl-D-glucosamine <-> UDP-N-acetyl-D-galactosamine  (cytosol)
   Genes: k141_63_8

Peptidoglycan Metabolism
1. UDP-N-acetylglucosamine-N-acetylmuramyl-(pentapeptide)pyrophosphoryl-undecaprenol N-acetylglucosamine transferase (UAGPT2), EC 2.4.1.227
   Undecaprenyl-diphospho-N-acetylmuramoyl-L-alanyl-gamma-D-glutamyl-L-lysyl-D-alanyl-D-alanine + UDP-N-acetyl-D-glucosamine -> H+ + Undecaprenyl-diphospho-N-acetylmuramoyl-(N-acetylglucosamine)-L-alanyl-gamma-D-glutamyl-L-lysyl-D-alanyl-D-alanine + UDP  (cytosol)
   Genes: k141_48_8